De Novo Triacylglycerol Biosynthesis TG(20:0/14:1(9Z)/18:4(6Z,9Z,12Z,15Z)) (SMP0019039, PW019914)

Organism: Homo sapiens
Category: Metabolite Pathway / Metabolic

Description
A triglyceride (TG, triacylglycerol, TAG, or triacylglyceride) is an ester derived from glycerol and three fatty acids. Triglycerides are the main constituents of body fat in humans and other animals, as well as vegetable fat. They are also present in the blood to enable the bidirectional transference of adipose fat and blood glucose from the liver, and are a major component of human skin oils. (Wikipedia) De novo biosynthesis of triglycerides is also known as the phosphatidic acid pathway, and it is mainly associated with the liver and adipose tissue. All membrane-localized enzymes are coloured dark green in the image. First, dihydroxyacetone phosphate (or glycerone phosphate) from glycolysis is used by the cytosolic enzyme glycerol-3-phosphate dehydrogenase [NAD(+)] to synthesize sn-glycerol 3-phosphate. Second, the mitochondrial outer membrane enzyme glycerol-3-phosphate acyltransferase esterifies an acyl-group to the sn-1 position of sn-glycerol 3-phosphate to form 1-acyl-sn-glycerol 3-phosphate (lysophosphatidic acid or LPA). The next three steps are localized to the endoplasmic reticulum membrane. The enzyme 1-acyl-sn-glycerol-3-phosphate acyltransferase converts LPA into phosphatidic acid (1,2-diacyl-sn-glycerol 3-phosphate) by esterifying an acyl-group to the sn-2 position of the glycerol backbone. Next, magnesium-dependent phosphatidate phosphatase catalyzes the conversion of phosphatidic acid into diacylglycerol. Last, the enzyme diacylglycerol O-acyltransferase synthesizes triacylglycerol from diacylglycerol and a fatty acyl-CoA.

Reactions and transport
1. NADH + Dihydroxyacetone phosphate + Hydrogen Ion => NAD + Glycerol 3-phosphate; catalyst: Glycerol-3-phosphate dehydrogenase [NAD(+)], cytoplasmic (GPD1)
2. Eicosanoyl-CoA + Glycerol 3-phosphate => Coenzyme A + LPA(20:0/0:0); catalyst: Glycerol-3-phosphate acyltransferase 1, mitochondrial (GPAM)
3. LPA(20:0/0:0) + Myristoleoyl-CoA => Coenzyme A + PA(20:0/14:1(9Z)); catalyst: 1-acyl-sn-glycerol-3-phosphate acyltransferase alpha (AGPAT1)
4. Water + PA(20:0/14:1(9Z)) => DG(20:0/14:1(9Z)/0:0) + Phosphate; catalyst: Phosphatidate phosphatase LPIN1 (LPIN1)
5. DG(20:0/14:1(9Z)/0:0) + Stearidonoyl-CoA => Coenzyme A + TG(20:0/14:1(9Z)/18:4(6Z,9Z,12Z,15Z)); catalyst: Diacylglycerol O-acyltransferase 1 (DGAT1)

Linked pathways
Glycolysis via Dihydroxyacetone phosphate

Proteins
Glycerol-3-phosphate acyltransferase 1, mitochondrial (GPAM, Q9HCL2); Glycerol-3-phosphate dehydrogenase [NAD(+)], cytoplasmic (GPD1, P21695); 1-acyl-sn-glycerol-3-phosphate acyltransferase alpha (AGPAT1, Q99943); Diacylglycerol O-acyltransferase 1 (DGAT1, O75907); Phosphatidate phosphatase LPIN1 (LPIN1, Q14693)

Metabolites
Coenzyme A; DG(20:0/14:1(9Z)/0:0); Dihydroxyacetone phosphate; Eicosanoyl-CoA; Glycerol 3-phosphate; Hydrogen Ion; LPA(20:0/0:0); Myristoleoyl-CoA; NAD; NADH; PA(20:0/14:1(9Z)); Phosphate; Stearidonoyl-CoA; TG(20:0/14:1(9Z)/18:4(6Z,9Z,12Z,15Z)); Water

References
PMID 18238778, PMID 21873652, PMID 16214399, PMID 8944226, PMID 24549054, PMID 7772607, PMID 14702039, PMID 17974005